One subsystem of Plasmodium falciparum 3D7_GCF_000002765.6.faa (wupeng1998/PEAR), a genome-scale metabolic model of Plasmodium falciparum 3D7: 10 reactions and 7 genes.
The model file names no subsystems; reactions are grouped by the subsystem or pathway that their identifiers have in BiGG, VMH, KEGG or MetaCyc, so a group may be only a fragment of its pathway.

- 3-Sulfino-L-alanine + 2-Oxoglutarate + H+ <=> 3-Sulfinopyruvate + L-Glutamate in the cytosol. 3-sulfino-alanine transaminase (irreversible) (EC 2.6.1.1), encoded by XP_001349556.1. MetaNetX MNXR94980.
- 3-Sulfino-L-alanine + 2-Oxoglutarate + H+ => 3-Sulfinopyruvate + L-Glutamate in the cytosol. ASPA2, no gene assigned.
- ATP + GTP + H2O + Sulfate => Adenosine 5'-phosphosulfate + GDP + Phosphate + Diphosphate in the cytosol. Sulfate adenyltransferase (EC 2.7.7.4), encoded by XP_001350281.1 or XP_001350282.1. MetaNetX MNXR104241.
- Adenosine 5'-phosphosulfate + ATP => ADP + H+ + 3'-Phosphoadenylyl sulfate in the cytosol. Adenylyl-sulfate kinase (EC 2.7.1.25), encoded by XP_001350282.1. Rhea 24152, 24153; KEGG R00509; MetaNetX MNXR95159.
- 3'-Phosphoadenylyl sulfate + Reduced thioredoxin => 2 H+ + Adenosine 3',5'-bisphosphate + Sulfite + Oxidized thioredoxin in the cytosol. Phosphoadenylyl-sulfate reductase (thioredoxin) (EC 1.8.4.8), encoded by XP_001347774.1. KEGG R02021; MetaNetX MNXR102376.
- Glutaredoxin (reduced) + 3'-Phosphoadenylyl sulfate => Glutaredoxin (oxidized) + 2 H+ + Adenosine 3',5'-bisphosphate + Sulfite in the cytosol. Phosphoadenylyl-sulfate reductase (glutaredoxin) (EC 1.8.4.8), encoded by XP_966059.1. MetaNetX MNXR102377.
- Acetyl-CoA + L-Serine <=> O-Acetyl-L-serine + Coenzyme A in the cytosol. Serine O-acetyltransferase (EC 2.3.1.30), encoded by XP_001347967.1. Rhea 24560, 24561; KEGG R00586; MetaNetX MNXR104275.
- O-Acetyl-L-serine + Hydrogen sulfide => Acetate + L-Cysteine + H+ in the cytosol. Cysteine synthase (EC 2.5.1.47, 2.5.1.65), no gene assigned. Rhea 14829, 14830; KEGG R00897; MetaNetX MNXR97007.
- 2-Oxoglutarate + L-Cysteine => L-Glutamate + Mercaptopyruvate in the cytosol. Cysteine transaminase (EC 2.6.1.1, 2.6.1.3), no gene assigned. Rhea 17441, 17442; KEGG R00895, R00896; MetaNetX MNXR96990.
- Hydrogen cyanide + Mercaptopyruvate => H+ + Pyruvate + Thiocyanate in the cytosol. 3-mercaptopyruvate sulfurtransferase (EC 2.8.1.2), encoded by XP_001350473.1. Rhea 21740, 21741; KEGG R03106; MetaNetX MNXR138585.

Genes: XP_001349556.1, XP_001350282.1, XP_001350473.1, XP_001347774.1, XP_966059.1, XP_001350281.1, XP_001347967.1

Subsystem: Cysteine Metabolism